Pichia stipitis (Fxe/biomodels): Tryptophan metabolism
Organism: Scheffersomyces stipitis
18 reactions.

1. 5-Hydroxyindoleacetaldehyde:NAD+ oxidoreductase (r164)
   H2O + NAD+ + 5-Hydroxyindoleacetaldehyde => NADH + H+ + 5-Hydroxyindoleacetate  (cytosol)

2. Transferases (r491)
   Indole <=> Indole-3-acetate  (cytosol)

3. gamma-Amino-gamma-cyanobutanoate aminohydrolase (r821)
   2 H2O + 3-Indoleacetonitrile => NH3 + Indole-3-acetate  (cytosol)

4. L-serine hydro-lyase (adding indole; L-tryptophan-forming) (r909)
   L-Serine + Indole => H2O + L-Tryptophan  (cytosol)

5. L-tryptophan:oxygen 2,3-oxidoreductase (decyclizing) (r109)
   Oxygen + L-Tryptophan => L-Formylkynurenine  (cytosol)

6. N-Formyl-L-kynurenine amidohydrolase (r799)
   H2O + L-Formylkynurenine => Formate + L-Kynurenine  (cytosol)

7. L-Kynurenine,NADPH:oxygen oxidoreductase (3-hydroxylating) (r130)
   H+ + NADPH + Oxygen + L-Kynurenine => H2O + NADP+ + 3-Hydroxy-L-kynurenine  (cytosol)

8. 3-Hydroxy-L-kynurenine hydrolase (r847)
   H2O + 3-Hydroxy-L-kynurenine => L-Alanine + 3-Hydroxyanthranilate  (cytosol)

9. 3-Hydroxyanthranilate:oxygen 3,4-oxidoreductase (decyclizing) (r114)
   Oxygen + 3-Hydroxyanthranilate => 2-Amino-3-carboxymuconate semialdehyde  (cytosol)

10. 2-Amino-3-carboxymuconate semialdehyde carboxy-lyase (r862)
   2-Amino-3-carboxymuconate semialdehyde => CO2 + 2-Aminomuconate semialdehyde  (cytosol)

11. 2-Aminomuconate semialdehyde:NAD+ 6-oxidoreductase (r170)
   H2O + NAD+ + 2-Aminomuconate semialdehyde => NADH + H+ + 2-Aminomuconate  (cytosol)

12. Acting on the CH-NH group of donors (r256)
   H2O + NADH + H+ + 2-Aminomuconate => NAD+ + NH3 + 2-Oxoadipate  (cytosol)

13. L-Kynurenine:2-oxoglutarate aminotransferase (r538)
   2-Oxoglutarate + L-Kynurenine => L-Glutamate + 4-(2-Aminophenyl)-2,4-dioxobutanoate  (cytosol)

14. L-Kynurenine hydrolase (r846)
   H2O + L-Kynurenine => L-Alanine + Anthranilate  (cytosol)

15. Formylkynurenine hydrolase (r848)
   H2O + L-Formylkynurenine => L-Alanine + Formylanthranilate  (cytosol)

16. N-Formylanthranilate amidohydrolase (r785)
   H2O + Formylanthranilate => Formate + Anthranilate  (cytosol)

17. L-tryptophan:oxygen 2-oxidoreductase (decarboxylating) (r115)
   Oxygen + L-Tryptophan => H2O + CO2 + (Indol-3-yl)acetamide  (cytosol)

18. Indole-3-acetamide amidohydrolase (r795)
   H2O + (Indol-3-yl)acetamide => NH3 + Indole-3-acetate  (cytosol)